SRR9220135.asm1 (Gibbons-Lab/2021_microbiome_course_data): Glycine, serine and threonine metabolism
Organism: an organism or community that the file does not name
7 reactions and 15 genes.
The model file names no subsystems; reactions are grouped by the subsystem or pathway that their identifiers have in BiGG, VMH, KEGG or MetaCyc, so a group may be only a fragment of its pathway.

1. CHOLD3
   Choline + Nicotinamide adenine dinucleotide phosphate => Betaine aldehyde + H+ + Nicotinamide adenine dinucleotide phosphate - reduced  (cytosol)
   Genes: k141_197_1 or k141_246_11

2. Betaine-aldehyde dehydrogenase (BETALDHx), EC 1.2.1.8
   Betaine aldehyde + H2O + Nicotinamide adenine dinucleotide => Glycine betaine + 2 H+ + Nicotinamide adenine dinucleotide - reduced  (cytosol)
   Genes: k141_115_54 or k141_118_16 or k141_145_33 or k141_281_51

3. DABAAT, EC 2.6.1.76
   L-2,4-Diaminobutanoate + 2-Oxoglutarate + H+ => L-Aspartate 4-semialdehyde + L-Glutamate  (cytosol)
   Genes: k141_48_6

4. Glycine-cleavage complex (GCCa), EC 1.4.4.2
   Glycine + H+ + Lipoylprotein S2X => S Aminomethyldihydrolipoylprotein CH6NS2X + CO2  (cytosol)
   Genes: k141_134_23 or (k141_134_21 and k141_134_23) or (k141_134_22 and k141_134_23) or (k141_134_22 and k141_134_23 and k141_285_21)

5. 2-Oxobutanoate dehydrogenase, cytosolic (OBDHc)
   2-Oxobutanoate + Coenzyme A + Nicotinamide adenine dinucleotide => CO2 + Nicotinamide adenine dinucleotide - reduced + Propanoyl-CoA  (cytosol)
   Genes: (k141_221_3 and k141_285_22) or (k141_285_21 and k141_285_22)

6. Serine racemase (SERR), EC 5.1.1.10, 5.1.1.18
   L-Serine <=> D-Serine  (cytosol)
   Genes: k141_93_20

7. L-serine ammonia-lyase (SER_AL), EC 4.3.1.15, 4.3.1.17, 4.3.1.19
   L-Serine => H+ + Ammonia + Pyruvate  (cytosol)
   Genes: k141_99_8